model_thermotolerans_curado (saranicolesousa/S4WC), a genome-scale metabolic model of an organism or community that the file does not name: subsystems with one or two reactions
The model file names no subsystems; reactions are grouped by the subsystem or pathway that their identifiers have in BiGG, VMH, KEGG or MetaCyc, so a group may be only a fragment of its pathway.

ethylene glycol biosynthesis (engineered)
- glycolaldehyde + H+ + NADPH(4-) <=> ethylene glycol + NADP(3-) in the cytosol. ethylene glycol dehydrogenase (1.1.1.2), encoded by XP_002553826.1 or XP_002552003.1.

superpathway of ergosterol biosynthesis I
- H+ + NADPH(4-) + zymosterone <=> NADP(3-) + zymosterol in the endoplasmic reticulum. (1.1.1.270), encoded by XP_002555877.1 or XP_002555876.1 or XP_002552743.1.
- 2 2-trans,6-trans-farnesyl diphosphate(3-) + H+ + NADPH(4-) => NADP(3-) + 2 diphosphate(3-) + squalene in the endoplasmic reticulum. squalene synthase (2.5.1.21), encoded by XP_002554504.1.

Methane metabolism
- S-(hydroxymethyl)glutathione(1-) + NAD(1-) => S-formylglutathionate(1-) + H+ + NADH(2-) in the cytosol. S-(hydroxymethyl)glutathione dehydrogenase (1.1.1.284), encoded by XP_002551995.1 or XP_002555234.1.

formaldehyde oxidation II (glutathione-dependent)
- S-(hydroxymethyl)glutathione(1-) + NADP(3-) <=> S-formylglutathionate(1-) + H+ + NADPH(4-) in the cytosol. S-(hydroxymethyl)glutathione:NADP+ oxidoreductase (1.1.1.284), encoded by XP_002551995.1 or XP_002555234.1.

heterolactic fermentation
- 6-phosphonatooxy-D-gluconate + NAD(1-) => CO2 + NADH(2-) + D-ribulose 5-phosphate in the cytosol. 6-phospho-D-gluconate:NAD+ 2-oxidoreductase (decarboxylating) (1.1.1.343), encoded by XP_002552164.1.

superpathway of branched chain amino acid biosynthesis
- (S)-2-acetolactate + NADPH(4-) => (R)-2,3-dihydroxy-3-methylbutanoate + NADP(3-) in the mitochondrion. (R)-2.3-dihydroxy-3-methylbutanoate:NADP+ oxidoreductase (isomerizing) (1.1.1.86|1.1.1.383), encoded by XP_002555781.1.

Ascorbate and aldarate metabolism
- myo-Inositol + dioxygen => D-glucopyranuronate + H2O + H+ in the cytosol. myo-Inositol:oxygen oxidoreductase (1.13.99.1), encoded by XP_002553795.1.

pyruvate fermentation to acetate and lactate I
- coenzyme A(4-) + NAD(1-) + pyruvate => acetyl-CoA(4-) + CO2 + NADH(2-) in the mitochondrion. pyruvate:NAD+ 2-oxidoreductase (CoA-acetylating) (1.2.4.1|1.8.1.4|2.3.1.12), encoded by XP_002555423.1.

superpathway of cytosolic glycolysis (plants), pyruvate dehydrogenase and TCA cycle
- 2-oxoglutarate + coenzyme A(4-) + NAD(1-) => CO2 + NADH(2-) + succinyl-CoA in the mitochondrion. 2-Oxoglutarate dehydrogenase complex (1.2.4.2|1.8.1.4|2.3.1.40.5) (EC 2.3.1.61), encoded by XP_002555562.1.

Synthesis and degradation of ketone bodies
- acetoacetyl-CoA(4-) + acetyl-CoA(4-) + H2O => coenzyme A(4-) + H+ + (S)-3-hydroxy-3-methylglutaryl-CoA in the cytosol. acetyl-CoA:acetoacetyl-CoA C-acetyltransferase (thioester-hydrolysing. carboxymethyl-forming) (2.3.3.10), encoded by XP_002554184.1.
- (S)-3-hydroxy-3-methylglutaryl-CoA => acetoacetate + acetyl-CoA(4-) in the mitochondrion. (S)-3-hydroxy-3-methylglutaryl-CoA acetoacetate-lyase (acetyl-CoA-forming) (4.1.3.4), encoded by XP_002552203.1.

N-Glycan biosynthesis
- dolichyl phosphate + GDP-alpha-D-mannose(2-) => dolichyl D-mannosyl phosphate + GDP(3-) + 2 H+ in the cytosol. GDPmannose:dolichyl-phosphate O-D-mannosyltransferase (2.4.1.83), encoded by XP_002551495.1.

L-tryptophan degradation VIII (to tryptophol)
- keto-phenylpyruvate + L-tryptophan zwitterion => 3-(indol-3-yl)pyruvate + L-phenylalanine zwitterion in the cytosol. L-Tryptophan:phenylpyruvate aminotransferase (2.6.1.28), encoded by XP_002552061.1.

sedoheptulose bisphosphate bypass
- ATP(4-) + sedoheptulose 7-phosphate(2-) => ADP(3-) + H+ + sedoheptulose 1,7-bisphosphate(4-) in the cytosol. phosphofructokinase (2.7.1.11), encoded by XP_002551986.1 or XP_002551714.1.

inositol diphosphates biosynthesis
- ATP(4-) + H+ + 1-diphospho-1D-myo-inositol 2,3,4,5,6-pentakisphosphate(13-) => ADP(3-) + 1,5-bis(diphospho)-1D-myo-inositol 2,3,4,6-tetrakisphosphate(13-) in the cytosol. ATP:1D-myo-inositol 1-diphosphate 2.3.4.5.6-pentakisphosphate 5-phosphotransferase (2.7.4.21), encoded by XP_002552579.1.

Ether lipid metabolism
- 1,2-diacyl-sn-glycerol + CDP-choline(1-) => CMP(2-) + 1,2-diacyl-sn-glycero-3-phosphocholine in the cytosol. (2.7.8.2), encoded by XP_002552026.1.

NAD/NADH phosphorylation and dephosphorylation
- H2O + NADPH(4-) => NADH(2-) + phosphate in the cytosol. (3.1.3.-), no gene assigned.

Streptomycin biosynthesis
- alpha-D-glucose 6-phosphate(2-) => 1D-myo-inositol 3-phosphate in the cytosol. 1D-myo-inositol-3-phosphate lyase (isomerizing) (5.5.1.4), no gene assigned.
- H2O + 1D-myo-inositol 3-phosphate => myo-Inositol + phosphate in the cytosol. 1D-myo-inositol 3-phosphate phosphohydrolase (3.1.3.25), encoded by XP_002555329.1 or XP_002555322.1.

tRNA splicing I
- ADP-D-ribose 1',2'-cyclic phosphate(3-) + H2O => ADP ribose 1''-phosphate + H+ in the cytosol. phosphohydrolase (3.1.4.-), no gene assigned.

superpathway of chorismate metabolism
- GTP(4-) + H2O => 7,8-dihydroneopterin 3'-triphosphate(4-) + formate + H+ in the cytosol. GTP 7,8-8,9-dihydrolase(3.5.4.16), encoded by XP_002552180.1.

pyruvate fermentation to ethanol II
- H+ + pyruvate => acetaldehyde + CO2 in the cytosol. pyruvate carboxy-lyase (acetaldehyde-forming) (4.1.1.1), encoded by XP_002551843.1 or XP_002553897.1.

pyruvate fermentation to acetoin III
- acetaldehyde + H+ + pyruvate => (R)-acetoin + CO2 in the cytosol. pyruvate decarboxylase facilitated (4.1.1.1), encoded by XP_002551843.1 or XP_002553897.1.

Furfural degradation
- 2,5-furandimethanol + NAD(1-) <=> 5-hydroxymethylfurfural + H+ + NADH(2-) in the cytosol. hydroxymethylfurfural reductase (1.1.1.-), no gene assigned.
- furfural + H+ + NADH(2-) => furfuryl alcohol + NAD(1-) in the cytosol. furfuryl alcohol dehydrogenase (1.1.1.-)_0_1_1_0_1_0_1_1_0_1_0_1_1_0_1_0_1_1_0_1_0_1_1_0_1, no gene assigned.

C5-Branched dibasic acid metabolism
- propionyl-CoA(4-) + glyoxylate + H2O => (R)-2-hydroxyglutarate + coenzyme A(4-) + H+ in the cytosol. propanoyl-CoA:glyoxylate C-propanoyltransferase (thioester-hydrolysing. 2-carboxyethyl-forming);2-hydroxyglutarate glyoxylate-lyase (CoA-propanoylating) (2.3.3.11), encoded by XP_002556413.1.

ubiquinol-6 bypass biosynthesis (eukaryotic)
- vanillate + H+ + all-trans-hexaprenyl diphosphate => 3-hexaprenyl-4-hydroxy-5-methoxybenzoate + diphosphate(3-) in the mitochondrion. (2.5.1.-), no gene assigned.
- 3,4-dihydroxybenzoate + all-trans-hexaprenyl diphosphate => 3-hexaprenyl-4,5-dihydroxybenzoate + diphosphate(3-) in the mitochondrion. (2.5.1.-) 0 0 0 0 1 0 0 0 0 1 0 0 0 0 1 0 0 0 0 1 0 0 0 0 1, no gene assigned.

firefly bioluminescence
- hydroquinone + alpha-D-glucose => arbutin + H2O in the cytosol. (3.2.1.21), encoded by XP_002555373.1.

Cyanoamino acid metabolism
- alpha-aminopropionitrile + 2 H2O + H+ => L-alanine zwitterion + ammonium in the cytosol. alpha-Aminopropiononitrile aminohydrolase (3.5.5.1), encoded by XP_002553504.1.
- gamma-amino-gamma-cyanobutanoate + 2 H2O => L-glutamate + ammonium in the cytosol. gamma-Amino-gamma-cyanobutanoate aminohydrolase (3.5.5.1), encoded by XP_002553504.1.

Taurine and hypotaurine metabolism
- L-cysteate(1-) + H+ => taurine zwitterion + CO2 in the cytosol. 3-Sulfo-L-alanine carboxy-lyase (taurine-forming) (4.1.1.15), encoded by XP_002553897.1 or XP_002551843.1.

beta-alanine biosynthesis II
- ATP(4-) + coenzyme A(4-) + propionate => AMP(2-) + propionyl-CoA(4-) + diphosphate(3-) in the cytosol. Propanoate:CoA ligase (AMP-forming) (6.2.1.1|6.2.1.17), encoded by XP_002555520.1.
- ATP(4-) + coenzyme A(4-) + propionate => propionyl-CoA(4-) + AMP(2-) + diphosphate(3-) in the mitochondrion. Propanoate:CoA ligase (AMP-forming) (6.2.1.1|6.2.1.17), encoded by XP_002555520.1.